One subsystem of Bdivergens1802A (maureencarey/paradigm), a genome-scale metabolic model of an organism or community that the file does not name: 59 reactions and 27 genes.
The model file names no subsystems; reactions are grouped by the subsystem or pathway that their identifiers have in BiGG, VMH, KEGG or MetaCyc, so a group may be only a fragment of its pathway.

reaction | equation | compartment | EC | gene rule | PMID
Nucleoside-diphosphate kinase (ATP:CDP) | ATP + CDP => ADP + CTP | cytosol | 2.7.4.6 | Bdiv_020750-t42_1-p1 or Bdiv_024130-t42_1-p1 or Bdiv_038180c-t42_1-p1 | -
Ribonucleoside triphosphate reductase  CTP | CTP + Reduced thioredoxin => DCTP + H2O + Oxidized thioredoxin | cytosol | 1.17.4.2 | Bdiv_009640c-t42_1-p1 or Bdiv_016220-t42_1-p1 | -
5'-nucleotidase (AMP) | AMP + H2O => Adenosine + Phosphate | cytosol | 3.1.3.5 | Bdiv_016860c-t42_1-p1 | -
Adenosine kinase | Adenosine + ATP => ADP + AMP + H+ | cytosol | 2.7.1.20, 2.7.1.74 | Bdiv_020750-t42_1-p1 or Bdiv_024130-t42_1-p1 | -
Adenosine deaminase | Adenosine + H2O + H+ => Inosine + Ammonium | cytosol | 3.5.4.4 | Bdiv_003160-t42_1-p1 | -
Ribonucleoside-diphosphate reductase (ADP) (glutaredoxin) | ADP + Glutaredoxin (reduced) => DADP + Glutaredoxin (oxidized) + H2O | cytosol | - | Bdiv_009120-t42_1-p1 | -
Nucleoside-diphosphate kinase (ATP:dADP) | ATP + DADP => ADP + DATP | cytosol | 2.7.4.6 | Bdiv_020750-t42_1-p1 or Bdiv_024130-t42_1-p1 or Bdiv_038180c-t42_1-p1 | -
Ribonucleoside-diphosphate reductase (GDP) (glutaredoxin) | GDP + Glutaredoxin (reduced) => DGDP + Glutaredoxin (oxidized) + H2O | cytosol | - | Bdiv_009120-t42_1-p1 | -
Nucleoside-diphosphate kinase (ATP:dGDP) | ATP + DGDP => ADP + DGTP | cytosol | 2.7.4.6 | Bdiv_020750-t42_1-p1 or Bdiv_024130-t42_1-p1 or Bdiv_038180c-t42_1-p1 | -
Nucleoside triphosphate pyrophosphorylase (dgtp) | DGTP + H2O => DGMP + H+ + Diphosphate | cytosol | 3.6.1.9, 3.6.1.-, 3.6.1.19 | Bdiv_040070-t42_1-p1 | -
5'-nucleotidase (dGMP) | DGMP + H2O => Deoxyguanosine + Phosphate | cytosol | 3.1.3.89, 3.1.3.5 | Bdiv_016860c-t42_1-p1 | -
Deoxyguanylate kinase (dGMP:ATP) | ATP + DGMP => ADP + DGDP | cytosol | 2.7.4.13, 2.7.4.12, 2.7.4.8 | Bdiv_004100c-t42_1-p1 | -
Ribonucleoside-diphosphate reductase (CDP) | CDP + Reduced thioredoxin => DCDP + H2O + Oxidized thioredoxin | cytosol | 1.17.4.1 | (Bdiv_009640c-t42_1-p1 and Bdiv_020310-t42_1-p1 and Bdiv_023390c-t42_1-p1) or (Bdiv_016220-t42_1-p1 and Bdiv_020310-t42_1-p1 and Bdiv_023390c-t42_1-p1) or (Bdiv_020310-t42_1-p1 and Bdiv_023390c-t42_1-p1) or Bdiv_020310-t42_1-p1 or Bdiv_021830-t42_1-p1 | -
Nucleoside-diphosphate kinase (ATP:dCDP) | ATP + DCDP => ADP + DCTP | cytosol | 2.7.4.6 | Bdiv_020750-t42_1-p1 or Bdiv_024130-t42_1-p1 or Bdiv_038180c-t42_1-p1 | -
Ribonucleoside-diphosphate reductase (CDP) (glutaredoxin) | CDP + Glutaredoxin (reduced) => DCDP + Glutaredoxin (oxidized) + H2O | cytosol | - | Bdiv_009120-t42_1-p1 | -
Ribonucleoside-diphosphate reductase (UDP) (glutaredoxin) | Glutaredoxin (reduced) + UDP => DUDP + Glutaredoxin (oxidized) + H2O | cytosol | - | Bdiv_009120-t42_1-p1 | -
Nucleoside-diphosphate kinase (ATP:dUDP) | ATP + DUDP => ADP + DUTP | cytosol | 2.7.4.6 | Bdiv_020750-t42_1-p1 or Bdiv_024130-t42_1-p1 or Bdiv_038180c-t42_1-p1 | -
DUTP diphosphatase | DUTP + H2O => DUMP + H+ + Diphosphate | cytosol | 3.6.1.23, 3.6.1.9, 3.6.1.- | Bdiv_027400c-t42_1-p1 or Bdiv_040070-t42_1-p1 | -
5'-nucleotidase (dUMP) | DUMP + H2O => Deoxyuridine + Phosphate | cytosol | 3.1.3.89, 3.1.3.5 | Bdiv_016860c-t42_1-p1 | -
Uridylate kinase (dUMP) | ATP + DUMP => ADP + DUDP | cytosol | 2.7.4.9, 2.7.4.13, 2.7.4.4 | Bdiv_034980c-t42_1-p1 | -
Thymidylate synthase | DUMP + 5,10-Methylenetetrahydrofolate => 7,8-Dihydrofolate + DTMP | cytosol | 2.1.1.45 | Bdiv_030660-t42_1-p1 | -
5'-nucleotidase (dTMP) | DTMP + H2O => Phosphate + Thymidine | cytosol | 3.1.3.35, 3.1.3.89, 3.1.3.5 | Bdiv_016860c-t42_1-p1 | -
DTMP kinase | ATP + DTMP => ADP + DTDP | cytosol | 2.7.4.9, 2.7.4.13, 2.7.4.12 | Bdiv_034980c-t42_1-p1 | -
Nucleoside-diphosphate kinase (ATP:dTDP) | ATP + DTDP => ADP + DTTP | cytosol | 2.7.4.6 | Bdiv_020750-t42_1-p1 or Bdiv_024130-t42_1-p1 or Bdiv_038180c-t42_1-p1 | -
Ribonucleoside triphosphate reductase  ATP | ATP + Reduced thioredoxin => DATP + H2O + Oxidized thioredoxin | cytosol | 1.17.4.2 | Bdiv_009640c-t42_1-p1 or Bdiv_016220-t42_1-p1 | -
Ribonucleoside triphosphate reductase  GTP | GTP + Reduced thioredoxin => DGTP + H2O + Oxidized thioredoxin | cytosol | 1.17.4.2 | Bdiv_009640c-t42_1-p1 or Bdiv_016220-t42_1-p1 | -
Pyruvate kinase(4) | CDP + H+ + Phosphoenolpyruvate => CTP + Pyruvate | cytosol | 2.7.1.40 | Bdiv_017200-t42_1-p1 | -
Deoxyadenylate kinase | ATP + DAMP => ADP + DADP | cytosol | 2.7.4.11, 2.7.4.3, 2.7.4.13 | (Bdiv_020750-t42_1-p1 and Bdiv_020750-t42_1-p1) or (Bdiv_024130-t42_1-p1 and Bdiv_024130-t42_1-p1) or Bdiv_014670-t42_1-p1 or Bdiv_020750-t42_1-p1 or Bdiv_024130-t42_1-p1 | -
Guanylate cyclase | GTP => 3',5'-Cyclic GMP + Diphosphate | cytosol | 4.6.1.2, 4.6.1.1 | Bdiv_008390c-t42_1-p1 | -
3',5'-cyclic-nucleotide phosphodiesterase | 3',5'-Cyclic GMP + H2O => GMP + H+ | cytosol | 3.1.4.35, 3.1.4.17 | Bdiv_005210c-t42_1-p1 | -
Guanylate kinase (GMP:ATP) | ATP + GMP => ADP + GDP | cytosol | 2.7.4.8 | Bdiv_004100c-t42_1-p1 | -
Nucleoside triphosphate pyrophosphorylase (xtp) | H2O + XTP => H+ + Diphosphate + Xanthosine 5'-phosphate | cytosol | 3.6.1.66, 3.6.1.- | Bdiv_040070-t42_1-p1 | -
5'-nucleotidase (XMP) | H2O + Xanthosine 5'-phosphate => Phosphate + Xanthosine | cytosol | 3.1.3.5 | Bdiv_016860c-t42_1-p1 | -
Adentylate kinase (GTP) | AMP + GTP => ADP + GDP | cytosol | 2.7.4.10, 2.7.4.4 | Bdiv_020750-t42_1-p1 or Bdiv_024130-t42_1-p1 | -
Adenylate cyclase | ATP => CAMP + Diphosphate | cytosol | 4.6.1.1 | Bdiv_008390c-t42_1-p1 | -
3',5'-cyclic-nucleotide phosphodiesterase | CAMP + H2O => AMP + H+ | cytosol | 3.1.4.53, 3.1.4.17 | Bdiv_005210c-t42_1-p1 or Bdiv_022850c-t42_1-p1 | -
Adenine phosphoribosyltransferase | Adenine + 5-Phospho-alpha-D-ribose 1-diphosphate => AMP + Diphosphate | cytosol | 2.4.2.7, 2.4.2.8 | Bdiv_012960c-t42_1-p1 | -
Ap4A synthetase | 2 ATP + H+ => P1,P4-Bis(5'-adenosyl) tetraphosphate + Diphosphate | cytosol | 2.7.7 | Bdiv_029740-t42_1-p1 or Bdiv_030970-t42_1-p1 | -
Cytosine deaminase | Cytosine + H2O + H+ => Ammonium + Uracil | cytosol | 3.5.4.1 | Bdiv_018210-t42_1-p1 | -
Nucleoside-diphosphate kinase (ATP:GDP) | ATP + GDP => ADP + GTP | cytosol | 2.7.4.6 | Bdiv_020750-t42_1-p1 or Bdiv_024130-t42_1-p1 or Bdiv_038180c-t42_1-p1 | -
Nucleoside-diphosphate kinase (ATP:UDP) | ATP + UDP => ADP + UTP | cytosol | 2.7.4.6 | Bdiv_020750-t42_1-p1 or Bdiv_024130-t42_1-p1 or Bdiv_038180c-t42_1-p1 | -
Ribonucleoside triphosphate reductase  UTP | Reduced thioredoxin + UTP => DUTP + H2O + Oxidized thioredoxin | cytosol | 1.17.4.2 | Bdiv_009640c-t42_1-p1 or Bdiv_016220-t42_1-p1 | -
Nucleoside triphosphate pyrophosphorylase (utp) | H2O + UTP => H+ + Diphosphate + UMP | cytosol | 3.6.1.8, 3.6.1.9 | Bdiv_040070-t42_1-p1 | -
5'-nucleotidase (UMP) | H2O + UMP => Phosphate + Uridine | cytosol | 3.1.3.5 | Bdiv_016860c-t42_1-p1 | -
Nicotinate-nucleotide adenylyltransferase | ATP + H+ + Nicotinate D-ribonucleotide => Deamino-NAD+ + Diphosphate | cytosol | 2.7.7.1, 2.7.7.18 | Bdiv_038920-t42_1-p1 | -
5'-nucleotidase (CMP) | CMP + H2O => Cytidine + Phosphate | cytosol | 3.1.3.91, 3.1.3.5 | Bdiv_016860c-t42_1-p1 | -
5'-nucleotidase (dAMP) | DAMP + H2O => Deoxyadenosine + Phosphate | cytosol | 3.1.3.89, 3.1.3.5 | Bdiv_016860c-t42_1-p1 | -
Deoxyadenosine deaminase | Deoxyadenosine + H2O + H+ => Deoxyinosine + Ammonium | cytosol | 3.5.4.4 | Bdiv_003160-t42_1-p1 | -
Ribonucleoside-diphosphate reductase (GDP) | GDP + Reduced thioredoxin => DGDP + H2O + Oxidized thioredoxin | cytosol | 1.17.4.1 | (Bdiv_009640c-t42_1-p1 and Bdiv_020310-t42_1-p1 and Bdiv_023390c-t42_1-p1) or (Bdiv_016220-t42_1-p1 and Bdiv_020310-t42_1-p1 and Bdiv_023390c-t42_1-p1) or (Bdiv_020310-t42_1-p1 and Bdiv_023390c-t42_1-p1) or Bdiv_020310-t42_1-p1 or Bdiv_021830-t42_1-p1 | -
Adenylate kinase | AMP + ATP => 2 ADP | cytosol | 2.7.4.3 | Bdiv_014670-t42_1-p1 or Bdiv_020750-t42_1-p1 or Bdiv_024130-t42_1-p1 | -
Adentylate kinase (ITP) | AMP + ITP => ADP + IDP | cytosol | - | Bdiv_020750-t42_1-p1 or Bdiv_024130-t42_1-p1 | -
5'-nucleotidase (dCMP) | DCMP + H2O => Deoxycytidine + Phosphate | cytosol | 3.1.3.89, 3.1.3.5 | Bdiv_016860c-t42_1-p1 | -
Nucleoside triphosphate pyrophosphorylase (gtp) | GTP + H2O => GMP + H+ + Diphosphate | cytosol | 3.6.1.8, 3.6.1.9, 3.6.1.- | Bdiv_040070-t42_1-p1 | -
Nucleoside triphosphate pyrophosphorylase (itp) | H2O + ITP => H+ + IMP + Diphosphate | cytosol | 3.6.1.8, 3.6.1.9, 3.6.1.- | Bdiv_040070-t42_1-p1 | -
5'-nucleotidase (IMP) | H2O + IMP => Inosine + Phosphate | cytosol | 3.1.3.99, 3.1.3.5 | Bdiv_016860c-t42_1-p1 | -
Ribonucleoside-diphosphate reductase (ADP) | ADP + Reduced thioredoxin => DADP + H2O + Oxidized thioredoxin | cytosol | 1.17.4.1 | (Bdiv_009640c-t42_1-p1 and Bdiv_020310-t42_1-p1 and Bdiv_023390c-t42_1-p1) or (Bdiv_016220-t42_1-p1 and Bdiv_020310-t42_1-p1 and Bdiv_023390c-t42_1-p1) or (Bdiv_020310-t42_1-p1 and Bdiv_023390c-t42_1-p1) or Bdiv_020310-t42_1-p1 or Bdiv_021830-t42_1-p1 | -
Ribonucleoside-diphosphate reductase (UDP) | Reduced thioredoxin + UDP => DUDP + H2O + Oxidized thioredoxin | cytosol | 1.17.4.1 | (Bdiv_009640c-t42_1-p1 and Bdiv_020310-t42_1-p1 and Bdiv_023390c-t42_1-p1) or (Bdiv_016220-t42_1-p1 and Bdiv_020310-t42_1-p1 and Bdiv_023390c-t42_1-p1) or (Bdiv_020310-t42_1-p1 and Bdiv_023390c-t42_1-p1) or Bdiv_020310-t42_1-p1 or Bdiv_021830-t42_1-p1 | -
Pyruvate kinase(2) | H+ + Phosphoenolpyruvate + UDP => Pyruvate + UTP | cytosol | 2.7.1.40 | Bdiv_017200-t42_1-p1 | -
Pyruvate kinase(3) | GDP + H+ + Phosphoenolpyruvate => GTP + Pyruvate | cytosol | 2.7.1.40 | Bdiv_017200-t42_1-p1 or Bdiv_034500-t42_1-p1 | -

Genes: Bdiv_020750-t42_1-p1, Bdiv_024130-t42_1-p1, Bdiv_027400c-t42_1-p1, Bdiv_040070-t42_1-p1, Bdiv_038180c-t42_1-p1, Bdiv_016860c-t42_1-p1, Bdiv_009120-t42_1-p1, Bdiv_009640c-t42_1-p1, Bdiv_020310-t42_1-p1, Bdiv_023390c-t42_1-p1, Bdiv_016220-t42_1-p1, Bdiv_021830-t42_1-p1, Bdiv_017200-t42_1-p1, Bdiv_014670-t42_1-p1, Bdiv_004100c-t42_1-p1, Bdiv_008390c-t42_1-p1, Bdiv_012960c-t42_1-p1, Bdiv_029740-t42_1-p1, Bdiv_030970-t42_1-p1, Bdiv_018210-t42_1-p1, Bdiv_034980c-t42_1-p1, Bdiv_038920-t42_1-p1, Bdiv_005210c-t42_1-p1, Bdiv_022850c-t42_1-p1, Bdiv_003160-t42_1-p1, Bdiv_030660-t42_1-p1, Bdiv_034500-t42_1-p1

Subsystem: Nucleotide Salvage Pathway